Biosynthesis of secondary metabolites - Legionella fallonii (part 2 of 2)
KEGG pathway lfa01110
Organism: Legionella fallonii (Prokaryotes > Bacteria > other Gammaproteobacteria > Legionella)
Projected from a reference pathway through KEGG orthologs, so not all of it need apply to this organism.

## Further reactions
* Acetyl-CoA <=> Malonyl-CoA. ATP + Acetyl-CoA + HCO3- <=> ADP + Orthophosphate + Malonyl-CoA (R00742, EC 6.4.1.2). Catalysed by acetyl-CoA carboxylase, biotin carboxylase subunit: accC (LFA_2660); acetyl-CoA carboxylase carboxyl transferase subunit alpha: accA (LFA_0814); acetyl-CoA carboxylase carboxyl transferase subunit beta: accD (LFA_1267); acetyl-CoA carboxylase biotin carboxyl carrier protein: accB (LFA_2659).
* Acetate <=> Acetyl-CoA. ATP + Acetate + CoA <=> AMP + Diphosphate + Acetyl-CoA (R00235, EC 6.2.1.1). Catalysed by acetyl-CoA synthetase: acs (LFA_0184).
* Propanoyl-CoA + Acetyl-CoA <=> 2-Methylacetoacetyl-CoA. Propanoyl-CoA + Acetyl-CoA <=> CoA + 2-Methylacetoacetyl-CoA (R00927, EC 2.3.1.16). Catalysed by acetyl-CoA acyltransferase: fadA.
* Malonyl-CoA <=> Dodecanoyl-[acyl-carrier protein]. Malonyl-CoA + Acetyl-CoA <=> Dodecanoyl-[acyl-carrier protein] (R11671). Catalysed by 3-oxoacyl-[acyl-carrier protein] reductase: fabG (LFA_1324), fabG (LFA_3005); enoyl-[acyl-carrier protein] reductase I: fabI (LFA_2019), fabI (LFA_2995), fabI (LFA_pA0057); [acyl-carrier-protein] S-malonyltransferase: LFA_0137, fabD.
* L-Aspartate <=> Oxaloacetate. L-Aspartate + 2-Oxoglutarate <=> Oxaloacetate + L-Glutamate (R00355, EC 2.6.1.1). Catalysed by aspartate aminotransferase: aspC, LFA_0130.
* Pyruvate <=> Phosphoenolpyruvate. ATP + Pyruvate + H2O <=> AMP + Phosphoenolpyruvate + Orthophosphate (R00199, EC 2.7.9.2). Catalysed by pyruvate, water dikinase: pps (LFA_0845).
* Pyruvate <=> Phosphoenolpyruvate. ATP + Pyruvate <=> ADP + Phosphoenolpyruvate (R00200, EC 2.7.1.40). Catalysed by pyruvate kinase: pykA (LFA_0196).
* Pyruvate <=> Acetyl-CoA. Pyruvate + CoA + NAD+ <=> Acetyl-CoA + CO2 + NADH + H+ (R00209, EC 1.2.1.104). Catalysed by pyruvate dehydrogenase E1 component: aceE (LFA_1521); dihydrolipoyl dehydrogenase: lpd; pyruvate dehydrogenase E2 component (dihydrolipoyllysine-residue acetyltransferase): aceF (LFA_1520).
* Pyruvate <=> Acetyl-CoA. 2 Reduced ferredoxin + Acetyl-CoA + CO2 + 2 H+ <=> 2 Oxidized ferredoxin + Pyruvate + CoA (R01196, EC 1.2.7.11). Catalysed by 2-oxoglutarate/2-oxoacid ferredoxin oxidoreductase subunit alpha: korA (LFA_1023); 2-oxoglutarate/2-oxoacid ferredoxin oxidoreductase subunit beta: LFA_1024.
* 4-Coumarate <=> 4-Hydroxystyrene. 4-Coumarate <=> 4-Hydroxystyrene + CO2 (R02952, EC 4.1.1.102). Catalysed by flavin prenyltransferase: ubiX.
* Dopamine <=> 3,4-Dihydroxyphenylacetaldehyde. Dopamine + H2O + Oxygen <=> 3,4-Dihydroxyphenylacetaldehyde + Ammonia + Hydrogen peroxide (R04300, EC 1.4.3.4). Catalysed by monoamine oxidase: aofH (LFA_0576).
* (S)-4-Hydroxymandelate <=> 4-Hydroxyphenylglyoxylate. (S)-4-Hydroxymandelate + Oxygen <=> 4-Hydroxyphenylglyoxylate + Hydrogen peroxide (R06633, EC 1.1.3.46). Catalysed by 4-hydroxymandelate oxidase: GLO (LFA_1216).
* L-Tyrosine <=> 3-(4-Hydroxyphenyl)pyruvate. L-Tyrosine + 2-Oxoglutarate <=> 3-(4-Hydroxyphenyl)pyruvate + L-Glutamate (R00734, EC 2.6.1.1, 2.6.1.9). Catalysed by aspartate aminotransferase: aspC, LFA_0130; histidinol-phosphate aminotransferase: hisC.
* Dimethylallyl diphosphate <=> tRNA containing 6-isopentenyladenosine. Dimethylallyl diphosphate + tRNA adenine <=> Diphosphate + tRNA containing 6-isopentenyladenosine (R01122, EC 2.5.1.75). Catalysed by tRNA dimethylallyltransferase: miaA (LFA_0368).
* L-Valine <=> 3-Methyl-2-oxobutanoic acid. L-Valine + H2O + NAD+ <=> 3-Methyl-2-oxobutanoic acid + Ammonia + NADH + H+ (R01434, EC 1.4.1.9). Catalysed by leucine dehydrogenase: yqiT (LFA_2849).
* L-Isoleucine <=> (S)-3-Methyl-2-oxopentanoic acid. L-Isoleucine + NAD+ + H2O <=> (S)-3-Methyl-2-oxopentanoic acid + Ammonia + NADH + H+ (R02196, EC 1.4.1.9). Catalysed by leucine dehydrogenase: yqiT.
* 2-Oxoglutarate <=> Succinyl-CoA. 2 Reduced ferredoxin + Succinyl-CoA + CO2 + 2 H+ <=> 2 Oxidized ferredoxin + 2-Oxoglutarate + CoA (R01197, EC 1.2.7.11, 1.2.7.3). Catalysed by 2-oxoglutarate/2-oxoacid ferredoxin oxidoreductase subunit alpha: korA; 2-oxoglutarate/2-oxoacid ferredoxin oxidoreductase subunit beta: LFA_1024.
* 2-Oxoglutarate <=> Succinyl-CoA. 2-Oxoglutarate + CoA + NAD+ <=> Succinyl-CoA + CO2 + NADH + H+ (R08549, EC 1.2.1.105). Catalysed by 2-oxoglutarate dehydrogenase E1 component: sucA (LFA_0428); dihydrolipoyl dehydrogenase: lpd; 2-oxoglutarate dehydrogenase E2 component (dihydrolipoamide succinyltransferase): sucB (LFA_0429).
* L-Glutamate <=> L-Glutamyl 5-phosphate. ATP + L-Glutamate <=> ADP + L-Glutamyl 5-phosphate (R00239, EC 2.7.2.11). Catalysed by glutamate 5-kinase: proB (LFA_1068).
* Uroporphyrinogen I <=> Coproporphyrinogen I. Uroporphyrinogen I <=> Coproporphyrinogen I + 4 CO2 (R04972, EC 4.1.1.37). Catalysed by uroporphyrinogen decarboxylase: hemE.
* Heme <=> Heme O. Heme + H2O + trans,trans-Farnesyl diphosphate <=> Heme O + Diphosphate (R07411, EC 2.5.1.141). Catalysed by heme o synthase: cyoE (LFA_2703).
* Heme O <=> Heme A. Heme O + H2O + 2 Acceptor <=> Heme A + 2 Reduced acceptor (R07412, EC 1.17.99.9). Catalysed by heme a synthase: LFA_2704.
* Heme <=> Biliverdin. Heme + 6 Reduced ferredoxin + 3 Oxygen + 6 H+ <=> Biliverdin + Fe2+ + CO + 6 Oxidized ferredoxin + 3 H2O (R11579, EC 1.14.15.20). Catalysed by heme oxygenase (biliverdin-producing, ferredoxin): LFA_0258.
* 3-Phospho-D-glycerate <=> 3-Phospho-D-glyceroyl phosphate. ATP + 3-Phospho-D-glycerate <=> ADP + 3-Phospho-D-glyceroyl phosphate (R01512, EC 2.7.2.3). Catalysed by phosphoglycerate kinase: pgk (LFA_0197).
* 3-Phospho-D-glycerate <=> 3-Phosphonooxypyruvate. 3-Phospho-D-glycerate + NAD+ <=> 3-Phosphonooxypyruvate + NADH + H+ (R01513, EC 1.1.1.95). Catalysed by D-3-phosphoglycerate dehydrogenase / 2-oxoglutarate reductase: LFA_3552.
* L-Serine <=> Pyruvate. L-Serine <=> Pyruvate + Ammonia (R00220, EC 4.3.1.17, 4.3.1.19). Catalysed by L-serine dehydratase: tdcG (LFA_0818); threonine dehydratase: tdcB (LFA_2219).
* L-Serine <=> O-Phospho-L-serine. O-Phospho-L-serine + H2O <=> L-Serine + Orthophosphate (R00582, EC 3.1.3.3). Catalysed by phosphoserine phosphatase: LFA_3553.
* O-Phospho-L-serine <=> 3-Phosphonooxypyruvate. O-Phospho-L-serine + 2-Oxoglutarate <=> 3-Phosphonooxypyruvate + L-Glutamate (R04173, EC 2.6.1.52). Catalysed by phosphoserine aminotransferase: serC (LFA_1364), serC (LFA_3554).
* L-Cystathionine <=> L-Homocysteine. L-Cystathionine + H2O <=> L-Homocysteine + Ammonia + Pyruvate (R01286, EC 4.4.1.13). Catalysed by cysteine-S-conjugate beta-lyase: metC (LFA_0960).
* 2-(2'-Methylthio)ethylmalic acid <=> 3-(2'-Methylthio)ethylmalic acid (R08620, EC 4.2.1.170). Catalysed by 3-isopropylmalate/(R)-2-methylmalate dehydratase large subunit: leuC.
* 2-Oxo-5-methylthiopentanoic acid <=> Homomethionine. 2-Oxo-5-methylthiopentanoic acid + L-Amino acid <=> Homomethionine + 2-Oxo acid (R08622, EC 2.6.1.-). Catalysed by branched-chain amino acid aminotransferase: ilvE.
* 2-Phospho-D-glycerate <=> Phosphoenolpyruvate. 2-Phospho-D-glycerate <=> Phosphoenolpyruvate + H2O (R00658, EC 4.2.1.11). Catalysed by enolase 1/2/3: eno (LFA_2242).
* 2-Phospho-D-glycerate <=> 3-Phospho-D-glycerate (R01518, EC 5.4.2.12). Catalysed by 2,3-bisphosphoglycerate-independent phosphoglycerate mutase: gpmI (LFA_2630).
* Ammonia <=> L-Glutamine. L-Glutamine + H2O <=> L-Glutamate + Ammonia (R00256, EC 3.5.1.2, 6.3.5.5). Catalysed by glutaminase: glsA (LFA_0617); carbamoyl-phosphate synthase large subunit: LFA_0593, carB; carbamoyl-phosphate synthase small subunit: carA; phosphoribosylformylglycinamidine synthase subunit PurQ / glutaminase: purQ (LFA_1690).
* L-Proline <=> (S)-1-Pyrroline-5-carboxylate. L-Proline + NAD+ <=> (S)-1-Pyrroline-5-carboxylate + NADH + H+ (R01248, EC 1.5.1.2). Catalysed by pyrroline-5-carboxylate reductase: proC (LFA_2214).
* L-Proline <=> (S)-1-Pyrroline-5-carboxylate. L-Proline + NADP+ <=> (S)-1-Pyrroline-5-carboxylate + NADPH + H+ (R01251, EC 1.5.1.2). Catalysed by pyrroline-5-carboxylate reductase: proC.
* L-Proline <=> (S)-1-Pyrroline-5-carboxylate. L-Proline + Quinone <=> (S)-1-Pyrroline-5-carboxylate + Hydroquinone (R01253, EC 1.5.5.2). Catalysed by RHH-type transcriptional regulator, proline utilization regulon repressor / proline dehydrogenase / delta 1-pyrroline-5-carboxylate dehydrogenase: LFA_1703.
* ATP + Glycerol <=> ADP + sn-Glycerol 3-phosphate (R00847, EC 2.7.1.30). Catalysed by glycerol kinase: glpK (LFA_1359).
* CDP-diacylglycerol <=> Phosphatidylserine. CDP-diacylglycerol + L-Serine <=> CMP + Phosphatidylserine (R01800, EC 2.7.8.8). Catalysed by CDP-diacylglycerol---serine O-phosphatidyltransferase: LFA_2648.
* Phosphatidylserine <=> Phosphatidylethanolamine. Phosphatidylserine <=> Phosphatidylethanolamine + CO2 (R02055, EC 4.1.1.65). Catalysed by phosphatidylserine decarboxylase: psd (LFA_3746).
* Phosphatidate <=> CDP-diacylglycerol. CTP + Phosphatidate <=> Diphosphate + CDP-diacylglycerol (R01799, EC 2.7.7.41). Catalysed by phosphatidate cytidylyltransferase: LFA_2626.
* CDP-diacylglycerol <=> Phosphatidylcholine. CDP-diacylglycerol + Choline <=> CMP + Phosphatidylcholine (R05794, EC 2.7.8.24). Catalysed by phosphatidylcholine synthase: pcsA (LFA_1639).
* Phosphatidate <=> 1-Acyl-sn-glycerol 3-phosphate. Phosphatidate + CoA <=> 1-Acyl-sn-glycerol 3-phosphate + Acyl-CoA (R02241, EC 2.3.1.51). Catalysed by 1-acyl-sn-glycerol-3-phosphate acyltransferase: LFA_0450.
* 1,2-Diacyl-sn-glycerol <=> Phosphatidate. ATP + 1,2-Diacyl-sn-glycerol <=> ADP + Phosphatidate (R02240, EC 2.7.1.107). Catalysed by diacylglycerol kinase (ATP): dgkA (LFA_3542).
* Phosphatidylethanolamine <=> Phosphatidyl-N-methylethanolamine. S-Adenosyl-L-methionine + Phosphatidylethanolamine <=> S-Adenosyl-L-homocysteine + Phosphatidyl-N-methylethanolamine (R02056, EC 2.1.1.17). Catalysed by phosphatidylethanolamine/phosphatidyl-N-methylethanolamine N-methyltransferase: LFA_0551.
* Phosphatidyl-N-methylethanolamine <=> Phosphatidyl-N-dimethylethanolamine. S-Adenosyl-L-methionine + Phosphatidyl-N-methylethanolamine <=> S-Adenosyl-L-homocysteine + Phosphatidyl-N-dimethylethanolamine (R03424, EC 2.1.1.71). Catalysed by phosphatidylethanolamine/phosphatidyl-N-methylethanolamine N-methyltransferase: LFA_0551.
* Phosphatidyl-N-dimethylethanolamine <=> Phosphatidylcholine. S-Adenosyl-L-methionine + Phosphatidyl-N-dimethylethanolamine <=> S-Adenosyl-L-homocysteine + Phosphatidylcholine (R01320, EC 2.1.1.71). Catalysed by phosphatidylethanolamine/phosphatidyl-N-methylethanolamine N-methyltransferase: LFA_0551.
* ADP <=> ATP. ATP + NDP <=> ADP + Nucleoside triphosphate (R00331, EC 2.7.4.6). Catalysed by nucleoside-diphosphate kinase: ndk (LFA_1608).
* L-Glutamate 5-semialdehyde <=> L-Glutamyl 5-phosphate. L-Glutamate 5-semialdehyde + Orthophosphate + NADP+ <=> L-Glutamyl 5-phosphate + NADPH + H+ (R03313, EC 1.2.1.41). Catalysed by glutamate-5-semialdehyde dehydrogenase: proA (LFA_1069).
* sn-Glycerol 3-phosphate <=> Glycerone phosphate. sn-Glycerol 3-phosphate + NAD+ <=> Glycerone phosphate + NADH + H+ (R00842, EC 1.1.1.94). Catalysed by glycerol-3-phosphate dehydrogenase (NAD(P)+): gpsA (LFA_2315).
* sn-Glycerol 3-phosphate <=> Glycerone phosphate. sn-Glycerol 3-phosphate + NADP+ <=> Glycerone phosphate + NADPH + H+ (R00844, EC 1.1.1.94). Catalysed by glycerol-3-phosphate dehydrogenase (NAD(P)+): gpsA.
* sn-Glycerol 3-phosphate <=> Glycerone phosphate. sn-Glycerol 3-phosphate + FAD <=> Glycerone phosphate + FADH2 (R00848, EC 1.1.5.3). Catalysed by glycerol-3-phosphate dehydrogenase: glpD (LFA_1358).
* sn-Glycerol 3-phosphate <=> 1-Acyl-sn-glycerol 3-phosphate. Acyl phosphate + sn-Glycerol 3-phosphate <=> 1-Acyl-sn-glycerol 3-phosphate + Orthophosphate (R12241, EC 2.3.1.275). Catalysed by acyl phosphate:glycerol-3-phosphate acyltransferase: plsY (LFA_3255).
* D-Ribulose 5-phosphate <=> D-Xylulose 5-phosphate (R01529, EC 5.1.3.1). Catalysed by ribulose-phosphate 3-epimerase: rpe (LFA_2840).
* 2-Polyprenyl-6-methoxyphenol <=> 2-Polyprenyl-6-methoxy-1,4-benzoquinone. 2-Polyprenyl-6-methoxyphenol + Oxygen <=> 2-Polyprenyl-6-methoxy-1,4-benzoquinone + H2O (R08773, EC 1.14.13.-). Catalysed by 2-octaprenyl-6-methoxyphenol hydroxylase: LFA_0102.
* 2-Polyprenyl-6-methoxy-1,4-benzoquinone <=> 2-Polyprenyl-3-methyl-6-methoxy-1,4-benzoquinone. 2-Polyprenyl-6-methoxy-1,4-benzoquinone + S-Adenosyl-L-methionine <=> 2-Polyprenyl-3-methyl-6-methoxy-1,4-benzoquinone + S-Adenosyl-L-homocysteine (R08774). Catalysed by demethylmenaquinone methyltransferase / 2-methoxy-6-polyprenyl-1,4-benzoquinol methylase: ubiE.
* 2-Polyprenyl-3-methyl-6-methoxy-1,4-benzoquinone <=> 2-Polyprenyl-3-methyl-5-hydroxy-6-methoxy-1,4-benzoquinone. 2-Polyprenyl-3-methyl-6-methoxy-1,4-benzoquinone + Reduced acceptor + Oxygen <=> 2-Polyprenyl-3-methyl-5-hydroxy-6-methoxy-1,4-benzoquinone + Acceptor + H2O (R08775, EC 1.14.13.-). Catalysed by 3-demethoxyubiquinol 3-hydroxylase: coq.
* D-Fructose 6-phosphate <=> D-Fructose 1,6-bisphosphate. ATP + D-Fructose 6-phosphate <=> ADP + D-Fructose 1,6-bisphosphate (R00756, EC 2.7.1.11). Catalysed by ATP-dependent phosphofructokinase / diphosphate-dependent phosphofructokinase: LFA_0734.
* D-Fructose 1,6-bisphosphate <=> Glycerone phosphate + D-Glyceraldehyde 3-phosphate (R01068, EC 4.1.2.13). Catalysed by fructose-bisphosphate aldolase, class I: LFA_2653.
* D-Glyceraldehyde 3-phosphate <=> Glycerone phosphate (R01015, EC 5.3.1.1). Catalysed by triosephosphate isomerase (TIM): tpi (LFA_3499).
* D-Glyceraldehyde 3-phosphate <=> 3-Phospho-D-glyceroyl phosphate. D-Glyceraldehyde 3-phosphate + Orthophosphate + NAD+ <=> 3-Phospho-D-glyceroyl phosphate + NADH + H+ (R01061, EC 1.2.1.12). Catalysed by glyceraldehyde 3-phosphate dehydrogenase (phosphorylating): epd (LFA_0198).
* D-Glyceraldehyde 3-phosphate + D-Fructose 6-phosphate <=> D-Erythrose 4-phosphate + D-Xylulose 5-phosphate. D-Fructose 6-phosphate + D-Glyceraldehyde 3-phosphate <=> D-Erythrose 4-phosphate + D-Xylulose 5-phosphate (R01067, EC 2.2.1.1). Catalysed by transketolase: tktA (LFA_0199).
* D-Glyceraldehyde 3-phosphate + Sedoheptulose 7-phosphate <=> D-Xylulose 5-phosphate + D-Ribose 5-phosphate. Sedoheptulose 7-phosphate + D-Glyceraldehyde 3-phosphate <=> D-Ribose 5-phosphate + D-Xylulose 5-phosphate (R01641, EC 2.2.1.1). Catalysed by transketolase: tktA.
* D-Ribose 5-phosphate <=> D-Ribulose 5-phosphate (R01056, EC 5.3.1.6). Catalysed by ribose 5-phosphate isomerase A: rpiA (LFA_0119); ribose 5-phosphate isomerase B: LFA_0671.
* D-Fructose 6-phosphate <=> D-Fructose 1,6-bisphosphate. Diphosphate + D-Fructose 6-phosphate <=> Orthophosphate + D-Fructose 1,6-bisphosphate (R00764, EC 2.7.1.90). Catalysed by ATP-dependent phosphofructokinase / diphosphate-dependent phosphofructokinase: LFA_0734.
* 2-Oxoadipate <=> Glutaryl-CoA. 2-Oxoadipate + CoA + NAD+ <=> Glutaryl-CoA + CO2 + NADH + H+ (R01933, EC 1.2.1.-). Catalysed by dihydrolipoyl dehydrogenase: lpd; 2-oxoglutarate dehydrogenase E2 component (dihydrolipoamide succinyltransferase): sucB.
* Glutaryl-CoA <=> Crotonoyl-CoA. Glutaryl-CoA + Electron-transferring flavoprotein <=> Crotonoyl-CoA + Reduced electron-transferring flavoprotein + CO2 (R02488, EC 1.3.8.6). Catalysed by glutaryl-CoA dehydrogenase: GCDH (LFA_2504).
* Indole <=> L-Tryptophan. L-Serine + Indole <=> L-Tryptophan + H2O (R00674, EC 4.2.1.20). Catalysed by tryptophan synthase alpha chain: trpA; tryptophan synthase beta chain: trpB.
* L-Arginine <=> Agmatine. L-Arginine <=> Agmatine + CO2 (R00566, EC 4.1.1.19). Catalysed by arginine decarboxylase: speA (LFA_0010).
* Agmatine <=> N-Carbamoylputrescine. Agmatine + H2O <=> N-Carbamoylputrescine + Ammonia (R01416, EC 3.5.3.12). Catalysed by agmatine deiminase: aguA (LFA_0009).
* Isocitrate <=> Oxalosuccinate. Isocitrate + NADP+ <=> Oxalosuccinate + NADPH + H+ (R01899, EC 1.1.1.42). Catalysed by isocitrate dehydrogenase: icd (LFA_0861).
* Oxalosuccinate <=> 2-Oxoglutarate. Oxalosuccinate <=> 2-Oxoglutarate + CO2 (R00268, EC 1.1.1.42). Catalysed by isocitrate dehydrogenase: icd.
* (S)-Malate <=> Fumarate. (S)-Malate <=> Fumarate + H2O (R01082, EC 4.2.1.2). Catalysed by fumarate hydratase, class II: fumC (LFA_3710).
* D-Glucose 1-phosphate <=> alpha-D-Glucose 6-phosphate (R00959, EC 5.4.2.2). Catalysed by phosphomannomutase / phosphoglucomutase: algC.
* alpha-D-Glucose 6-phosphate <=> beta-D-Glucose 6-phosphate (R02739, EC 5.3.1.9). Catalysed by glucose-6-phosphate isomerase: pgi (LFA_0809), pgi (LFA_3357).
* beta-D-Glucose 6-phosphate <=> D-Glucono-1,5-lactone 6-phosphate. beta-D-Glucose 6-phosphate + NADP+ <=> D-Glucono-1,5-lactone 6-phosphate + NADPH + H+ (R02736, EC 1.1.1.363, 1.1.1.49). Catalysed by glucose-6-phosphate 1-dehydrogenase: zwf (LFA_2696).
* D-Glucono-1,5-lactone 6-phosphate <=> 6-Phospho-D-gluconate. D-Glucono-1,5-lactone 6-phosphate + H2O <=> 6-Phospho-D-gluconate (R02035, EC 3.1.1.31). Catalysed by 6-phosphogluconolactonase: LFA_2695.
* beta-D-Glucose 6-phosphate <=> D-Glucono-1,5-lactone 6-phosphate. beta-D-Glucose 6-phosphate + NAD+ <=> D-Glucono-1,5-lactone 6-phosphate + NADH + H+ (R10907, EC 1.1.1.363). Catalysed by glucose-6-phosphate 1-dehydrogenase: zwf.
* alpha-D-Glucose 6-phosphate <=> beta-D-Fructose 6-phosphate (R02740, EC 5.3.1.9). Catalysed by glucose-6-phosphate isomerase: pgi.
* alpha-D-Glucose 6-phosphate <=> D-Fructose 6-phosphate (R13199, EC 5.3.1.9). Catalysed by glucose-6-phosphate isomerase: pgi.
* D-Glucose 1-phosphate <=> D-Glucose 6-phosphate (R08639, EC 5.4.2.2). Catalysed by phosphomannomutase / phosphoglucomutase: algC.
* D-Glucose 6-phosphate <=> D-Glucose. ATP + D-Glucose <=> ADP + D-Glucose 6-phosphate (R00299, EC 2.7.1.2). Catalysed by glucokinase: glk (LFA_2693).
* D-Glucose 6-phosphate <=> D-Fructose 6-phosphate (R00771, EC 5.3.1.9). Catalysed by glucose-6-phosphate isomerase: pgi.
* 1D-myo-Inositol 3-phosphate <=> myo-Inositol. 1D-myo-Inositol 3-phosphate + H2O <=> myo-Inositol + Orthophosphate (R01187, EC 3.1.3.25). Catalysed by myo-inositol-1(or 4)-monophosphatase: suhB (LFA_1780).
* myo-Inositol <=> 2,4,6/3,5-Pentahydroxycyclohexanone. myo-Inositol + NAD+ <=> 2,4,6/3,5-Pentahydroxycyclohexanone + NADH + H+ (R01183, EC 1.1.1.18). Catalysed by myo-inositol 2-dehydrogenase / D-chiro-inositol 1-dehydrogenase: yrbE (LFA_1673).
* Succinate <=> Succinyl-CoA. ATP + Succinate + CoA <=> ADP + Orthophosphate + Succinyl-CoA (R00405, EC 6.2.1.5). Catalysed by succinyl-CoA synthetase alpha subunit: sucD (LFA_0431); succinyl-CoA synthetase beta subunit: sucC (LFA_0430).
* Succinate <=> Fumarate. Quinone + Succinate <=> Hydroquinone + Fumarate (R02164, EC 1.3.5.1). Catalysed by succinate dehydrogenase flavoprotein subunit: sdhA (LFA_0425); succinate dehydrogenase iron-sulfur subunit: sdhB (LFA_0426); succinate dehydrogenase cytochrome b subunit: sdhC (LFA_0423); succinate dehydrogenase membrane anchor subunit: sdhD (LFA_0424).
* L-Threonine <=> Glycine. L-Threonine <=> Glycine + Acetaldehyde (R00751, EC 4.1.2.48). Catalysed by threonine aldolase: ltaE (LFA_0074).
* L-Threonine <=> 2-Oxobutanoate. L-Threonine <=> 2-Oxobutanoate + Ammonia (R00996, EC 4.3.1.19). Catalysed by threonine dehydratase: tdcB.
* Penicillin <=> Penicilloic acid. Penicillin + H2O <=> Penicilloic acid (R06363, EC 3.5.2.6). Catalysed by beta-lactamase class A: LFA_0266.
* Fe-coproporphyrin III <=> Coproporphyrin III. Fe-coproporphyrin III + 2 H+ <=> Coproporphyrin III + Fe2+ (R11329, EC 4.99.1.9). Catalysed by protoporphyrin/coproporphyrin ferrochelatase: hemH.
* Aminofructose 6-phosphate <=> Iminoerythrose 4-phosphate. Aminofructose 6-phosphate + D-Ribose 5-phosphate <=> Iminoerythrose 4-phosphate + Sedoheptulose 7-phosphate (R06590, EC 2.2.1.1). Catalysed by transketolase: tktA.
* AMP <=> ADP. ATP + AMP <=> 2 ADP (R00127, EC 2.7.4.3). Catalysed by adenylate kinase: adk (LFA_1356).
* IMP <=> 1-(5'-Phosphoribosyl)-5-formamido-4-imidazolecarboxamide. IMP + H2O <=> 1-(5'-Phosphoribosyl)-5-formamido-4-imidazolecarboxamide (R01127, EC 3.5.4.10). Catalysed by phosphoribosylaminoimidazolecarboxamide formyltransferase / IMP cyclohydrolase: purH (LFA_2662).
* IMP <=> Xanthosine 5'-phosphate. IMP + NAD+ + H2O <=> Xanthosine 5'-phosphate + NADH + H+ (R01130, EC 1.1.1.205). Catalysed by IMP dehydrogenase: guaB (LFA_1747), LFA_3574.
* Xanthosine 5'-phosphate <=> Xanthine. Xanthosine 5'-phosphate + Diphosphate <=> Xanthine + 5-Phospho-alpha-D-ribose 1-diphosphate (R02142, EC 2.4.2.8). Catalysed by hypoxanthine phosphoribosyltransferase: ppt (LFA_1559).
* Xanthosine 5'-phosphate <=> Xanthosine. Xanthosine 5'-phosphate + H2O <=> Xanthosine + Orthophosphate (R02719, EC 3.1.3.5). Catalysed by 5'/3'-nucleotidase: surE (LFA_1227).
* Xanthosine <=> Xanthine. Xanthosine + Orthophosphate <=> Xanthine + alpha-D-Ribose 1-phosphate (R02297, EC 2.4.2.1). Catalysed by purine-nucleoside phosphorylase: xapA (LFA_1382).
* L-Asparagine <=> L-Aspartate. L-Asparagine + H2O <=> L-Aspartate + Ammonia (R00485, EC 3.5.1.1). Catalysed by L-asparaginase: ansA (LFA_3605).
* Sulfate <=> Adenylyl sulfate. ATP + Sulfate <=> Diphosphate + Adenylyl sulfate (R00529, EC 2.7.7.4). Catalysed by bifunctional enzyme CysN/CysC: cysNC (LFA_0774); sulfate adenylyltransferase subunit 2: cysD (LFA_0775).
* L-Asparagine <=> L-Aspartate. ATP + L-Aspartate + L-Glutamine + H2O <=> AMP + Diphosphate + L-Asparagine + L-Glutamate (R00578, EC 6.3.5.4). Catalysed by asparagine synthase (glutamine-hydrolysing): LFA_0805.
* N-Acetylornithine <=> L-Ornithine. N-Acetylornithine + H2O <=> Acetate + L-Ornithine (R00669, EC 3.5.1.16). Catalysed by acetylornithine deacetylase: argE (LFA_1858).
* Ethanol <=> Acetaldehyde. Ethanol + NADP+ <=> Acetaldehyde + NADPH + H+ (R00746, EC 1.1.1.2). Catalysed by alcohol dehydrogenase (NADP+): yahK (LFA_0635).
* Ethanol <=> Acetaldehyde. Ethanol + NAD+ <=> Acetaldehyde + NADH + H+ (R00754, EC 1.1.1.1). Catalysed by S-(hydroxymethyl)glutathione dehydrogenase / alcohol dehydrogenase: adhI (LFA_0064); alcohol dehydrogenase, propanol-preferring: adhA (LFA_2367), adhA (LFA_2609).
* 5-Phosphoribosylamine <=> 5-Phospho-alpha-D-ribose 1-diphosphate. 5-Phosphoribosylamine + Diphosphate + L-Glutamate <=> L-Glutamine + 5-Phospho-alpha-D-ribose 1-diphosphate + H2O (R01072, EC 2.4.2.14). Catalysed by amidophosphoribosyltransferase: purF (LFA_1688).
* L-Leucine <=> 4-Methyl-2-oxopentanoate. L-Leucine + H2O + NAD+ <=> 4-Methyl-2-oxopentanoate + Ammonia + NADH + H+ (R01088, EC 1.4.1.9). Catalysed by leucine dehydrogenase: yqiT.
* L-Leucine <=> 4-Methyl-2-oxopentanoate. L-Leucine + 2-Oxoglutarate <=> 4-Methyl-2-oxopentanoate + L-Glutamate (R01090, EC 2.6.1.42). Catalysed by branched-chain amino acid aminotransferase: ilvE.
* Butanoyl-CoA <=> Crotonoyl-CoA. Butanoyl-CoA + NAD+ <=> Crotonoyl-CoA + NADH + H+ (R01171, EC 1.3.1.44). Catalysed by enoyl-[acyl-carrier protein] reductase / trans-2-enoyl-CoA reductase (NAD+): LFA_0887.
* beta-D-Glucose <=> beta-D-Glucose 6-phosphate. ATP + beta-D-Glucose <=> ADP + beta-D-Glucose 6-phosphate (R01600, EC 2.7.1.2). Catalysed by glucokinase: glk.
* alpha-D-Glucose <=> alpha-D-Glucose 6-phosphate. ATP + alpha-D-Glucose <=> ADP + alpha-D-Glucose 6-phosphate (R01786, EC 2.7.1.2). Catalysed by glucokinase: glk.
* (S)-3-Hydroxybutanoyl-CoA <=> Acetoacetyl-CoA. (S)-3-Hydroxybutanoyl-CoA + NAD+ <=> Acetoacetyl-CoA + NADH + H+ (R01975, EC 1.1.1.35). Catalysed by 3-hydroxyacyl-CoA dehydrogenase / enoyl-CoA hydratase / 3-hydroxybutyryl-CoA epimerase: LFA_1651.
* N-Acetylornithine <=> N-Acetyl-L-glutamate 5-semialdehyde. N-Acetylornithine + 2-Oxoglutarate <=> N-Acetyl-L-glutamate 5-semialdehyde + L-Glutamate (R02283, EC 2.6.1.11). Catalysed by acetylornithine/N-succinyldiaminopimelate aminotransferase: argD (LFA_3742).
* (S)-3-Hydroxybutanoyl-CoA <=> Crotonoyl-CoA. (S)-3-Hydroxybutanoyl-CoA <=> Crotonoyl-CoA + H2O (R03026, EC 4.2.1.150, 4.2.1.17). Catalysed by short-chain-enoyl-CoA hydratase: LFA_0933; 3-hydroxyacyl-CoA dehydrogenase / enoyl-CoA hydratase / 3-hydroxybutyryl-CoA epimerase: LFA_1651.
* Links (S)-2-Methylbutanoyl-CoA and CoA. (S)-2-Methylbutanoyl-CoA + Enzyme N6-(dihydrolipoyl)lysine <=> CoA + [Dihydrolipoyllysine-residue (2-methylpropanoyl)transferase] S-(2-methylbutanoyl)dihydrolipoyllysine (R03174, EC 2.3.1.168). Catalysed by 2-oxoisovalerate dehydrogenase E2 component (dihydrolipoyl transacylase): LFA_1620.
* 5-Phosphoribosylamine <=> 5'-Phosphoribosylglycinamide. ATP + 5-Phosphoribosylamine + Glycine <=> ADP + Orthophosphate + 5'-Phosphoribosylglycinamide (R04144, EC 6.3.4.13). Catalysed by phosphoribosylamine---glycine ligase: purD (LFA_1687).
* 5'-Phosphoribosylglycinamide <=> 5'-Phosphoribosyl-N-formylglycinamide. 10-Formyltetrahydrofolate + 5'-Phosphoribosylglycinamide <=> Tetrahydrofolate + 5'-Phosphoribosyl-N-formylglycinamide (R04325, EC 2.1.2.2). Catalysed by phosphoribosylglycinamide formyltransferase 1: purN (LFA_1686).
* 5'-Phosphoribosyl-N-formylglycinamide <=> 2-(Formamido)-N1-(5'-phosphoribosyl)acetamidine. ATP + 5'-Phosphoribosyl-N-formylglycinamide + L-Glutamine + H2O <=> ADP + Orthophosphate + 2-(Formamido)-N1-(5'-phosphoribosyl)acetamidine + L-Glutamate (R04463, EC 6.3.5.3). Catalysed by phosphoribosylformylglycinamidine synthase subunit PurQ / glutaminase: purQ; phosphoribosylformylglycinamidine synthase subunit PurL: purL (LFA_1692).
* 2-(Formamido)-N1-(5'-phosphoribosyl)acetamidine <=> Aminoimidazole ribotide. ATP + 2-(Formamido)-N1-(5'-phosphoribosyl)acetamidine <=> ADP + Orthophosphate + Aminoimidazole ribotide (R04208, EC 6.3.3.1). Catalysed by phosphoribosylformylglycinamidine cyclo-ligase: purM (LFA_1691).
* 5-Carboxyamino-1-(5-phospho-D-ribosyl)imidazole <=> 1-(5-Phospho-D-ribosyl)-5-amino-4-imidazolecarboxylate (R07405, EC 5.4.99.18). Catalysed by 5-(carboxyamino)imidazole ribonucleotide mutase: purE (LFA_1685).
* 1-(5-Phospho-D-ribosyl)-5-amino-4-imidazolecarboxylate <=> 1-(5'-Phosphoribosyl)-5-amino-4-(N-succinocarboxamide)-imidazole. ATP + 1-(5-Phospho-D-ribosyl)-5-amino-4-imidazolecarboxylate + L-Aspartate <=> ADP + Orthophosphate + 1-(5'-Phosphoribosyl)-5-amino-4-(N-succinocarboxamide)-imidazole (R04591, EC 6.3.2.6). Catalysed by phosphoribosylaminoimidazole-succinocarboxamide synthase: purC (LFA_1689).
* 1-(5'-Phosphoribosyl)-5-amino-4-(N-succinocarboxamide)-imidazole <=> 1-(5'-Phosphoribosyl)-5-amino-4-imidazolecarboxamide. 1-(5'-Phosphoribosyl)-5-amino-4-(N-succinocarboxamide)-imidazole <=> Fumarate + 1-(5'-Phosphoribosyl)-5-amino-4-imidazolecarboxamide (R04559, EC 4.3.2.2). Catalysed by adenylosuccinate lyase: purB (LFA_0842).
* 1-(5'-Phosphoribosyl)-5-amino-4-imidazolecarboxamide <=> 1-(5'-Phosphoribosyl)-5-formamido-4-imidazolecarboxamide. 10-Formyltetrahydrofolate + 1-(5'-Phosphoribosyl)-5-amino-4-imidazolecarboxamide <=> Tetrahydrofolate + 1-(5'-Phosphoribosyl)-5-formamido-4-imidazolecarboxamide (R04560, EC 2.1.2.3). Catalysed by phosphoribosylaminoimidazolecarboxamide formyltransferase / IMP cyclohydrolase: purH.
* (2S,3S)-3-Hydroxy-2-methylbutanoyl-CoA <=> 2-Methylacetoacetyl-CoA. (2S,3S)-3-Hydroxy-2-methylbutanoyl-CoA + NAD+ <=> 2-Methylacetoacetyl-CoA + NADH + H+ (R04203, EC 1.1.1.35). Catalysed by 3-hydroxyacyl-CoA dehydrogenase / enoyl-CoA hydratase / 3-hydroxybutyryl-CoA epimerase: LFA_1651.
* (2S,3S)-3-Hydroxy-2-methylbutanoyl-CoA <=> 2-Methylbut-2-enoyl-CoA. (2S,3S)-3-Hydroxy-2-methylbutanoyl-CoA <=> 2-Methylbut-2-enoyl-CoA + H2O (R04204, EC 4.2.1.17). Catalysed by 3-hydroxyacyl-CoA dehydrogenase / enoyl-CoA hydratase / 3-hydroxybutyryl-CoA epimerase: LFA_1651.
* 2-Octaprenyl-6-methoxy-1,4-benzoquinone <=> 2-Octaprenyl-3-methyl-6-methoxy-1,4-benzoquinone. 2-Octaprenyl-6-methoxy-1,4-benzoquinone + S-Adenosyl-L-methionine <=> 2-Octaprenyl-3-methyl-6-methoxy-1,4-benzoquinone + S-Adenosyl-L-homocysteine (R04990). Catalysed by demethylmenaquinone methyltransferase / 2-methoxy-6-polyprenyl-1,4-benzoquinol methylase: ubiE.
* 2-Octaprenyl-3-methyl-5-hydroxy-6-methoxy-1,4-benzoquinone <=> Ubiquinone-8. 2-Octaprenyl-3-methyl-5-hydroxy-6-methoxy-1,4-benzoquinone + S-Adenosyl-L-methionine <=> Ubiquinone-8 + S-Adenosyl-L-homocysteine (R05614, EC 2.1.1.64). Catalysed by 2-polyprenyl-6-hydroxyphenyl methylase / 3-demethylubiquinone-9 3-methyltransferase: ubiG.
* Diplopterol <=> Squalene. Squalene + H2O <=> Diplopterol (R07323, EC 4.2.1.129). Catalysed by squalene-hopene/tetraprenyl-beta-curcumene cyclase: shc (LFA_3651).
* UDP-glucose <=> D-Glucose 1-phosphate. UTP + D-Glucose 1-phosphate <=> Diphosphate + UDP-glucose (R00289, EC 2.7.7.9). Catalysed by UTP--glucose-1-phosphate uridylyltransferase: yngB (LFA_3358).
* (S)-3-Methyl-2-oxopentanoic acid + Enzyme N6-(lipoyl)lysine <=> [Dihydrolipoyllysine-residue (2-methylpropanoyl)transferase] S-(2-methylbutanoyl)dihydrolipoyllysine + CO2 (R04225, EC 1.2.4.4). Catalysed by 2-oxoisovalerate dehydrogenase E1 component subunit alpha: pdhA (LFA_1618); 2-oxoisovalerate dehydrogenase E1 component subunit beta: pdhB (LFA_1619); 2-oxoisovalerate dehydrogenase E1 component: LFA_2505.
* Prephytoene diphosphate <=> all-trans-Phytoene + Diphosphate (R07270, EC 2.5.1.32). Catalysed by 15-cis-phytoene synthase: LFA_3653.
* Enzyme N6-(dihydrolipoyl)lysine + NAD+ <=> Enzyme N6-(lipoyl)lysine + NADH + H+ (R07618, EC 1.8.1.4). Catalysed by dihydrolipoyl dehydrogenase: lpd.

## Other genes on the map
* plsX (LFA_1321): phosphate acyltransferase [K03621; EC 2.3.1.274]
* LFA_0011: N-carbamoylputrescine amidase [K12251; EC 3.5.1.53]

## Modules complete in this genome
* Shikimate pathway, phosphoenolpyruvate + erythrose-4P => chorismate (M00022)
* Tryptophan biosynthesis, chorismate => tryptophan (M00023)
* C10-C20 isoprenoid biosynthesis, bacteria (M00364)
* Histidine biosynthesis, PRPP => histidine (M00026)
* Threonine biosynthesis, aspartate => homoserine => threonine (M00018)
* Heme biosynthesis, plants and bacteria, glutamate => heme (M00121)
* Leucine biosynthesis, 2-oxoisovalerate => 2-oxoisocaproate (M00432)
* dTDP-L-Rha biosynthesis, Glc-1P => dTDP-L-Rha (M00793)
